Anaplerotic Reactions in an organism or community that the file does not name
Subsystem of SRR9205626.asm1 (Gibbons-Lab/2021_microbiome_course_data), a genome-scale metabolic model of an organism or community that the file does not name. It holds 5 reactions and 5 genes.
The model file names no subsystems; reactions are grouped by the subsystem or pathway that their identifiers have in BiGG, VMH, KEGG or MetaCyc, so a group may be only a fragment of its pathway.

1. Malic enzyme (NAD) (ME1), EC 1.1.1.38, 1.1.1.39
   L-Malate + NAD+ → CO2 + NADH + Pyruvate  (cytosol)
   Genes: k141_36_52

2. Malic enzyme (NADP) (ME2), EC 1.1.1.40
   L-Malate + NADP+ → CO2 + NADPH + Pyruvate  (cytosol)
   Genes: k141_36_52

3. Inorganic diphosphatase (PPA), EC 3.6.1.1
   H2O + Diphosphate → H+ + 2 Phosphate  (cytosol)
   Genes: k141_79_57 or k141_82_38 or k141_96_189

4. Inorganic triphosphatase (PPA2), EC 3.6.1.25
   H2O + Inorganic triphosphate → H+ + Phosphate + Diphosphate  (cytosol)
   Genes: k141_96_189

5. Phosphoenolpyruvate carboxykinase (PPCK), EC 4.1.1.49
   ATP + Oxaloacetate → ADP + CO2 + Phosphoenolpyruvate  (cytosol)
   Genes: k141_66_50

Genes: k141_36_52, k141_79_57, k141_82_38, k141_96_189, k141_66_50